A KEGG organism pathway
Organism: Hydrogenophaga sp. BPS33 (Prokaryotes > Bacteria > Betaproteobacteria > Hydrogenophaga)
The steps and any description are KEGG's general ones. This genome's genes are matched to them by orthology.

[Reaction sequence 1]
1) GTP => 2,5-Diamino-6-(5-phospho-D-ribosylamino)pyrimidin-4(3H)-one. GTP + 4 H2O <=> Formate + 2,5-Diamino-6-(5-phospho-D-ribosylamino)pyrimidin-4(3H)-one + 2 Orthophosphate (R00425, EC 3.5.4.25). Catalysed by 3,4-dihydroxy 2-butanone 4-phosphate synthase / GTP cyclohydrolase II: ribB (F9K07_19000).
2) 2,5-Diamino-6-(5-phospho-D-ribosylamino)pyrimidin-4(3H)-one => 5-Amino-6-(5'-phosphoribosylamino)uracil. 2,5-Diamino-6-(5-phospho-D-ribosylamino)pyrimidin-4(3H)-one + H2O <=> 5-Amino-6-(5'-phosphoribosylamino)uracil + Ammonia (R03459, EC 3.5.4.26). Catalysed by diaminohydroxyphosphoribosylaminopyrimidine deaminase / 5-amino-6-(5-phosphoribosylamino)uracil reductase: F9K07_15325, ribD (F9K07_18990).
3) 5-Amino-6-(5'-phosphoribosylamino)uracil => 5-Amino-6-(5'-phospho-D-ribitylamino)uracil. 5-Amino-6-(5'-phospho-D-ribitylamino)uracil + NADP+ <=> 5-Amino-6-(5'-phosphoribosylamino)uracil + NADPH + H+ (R03458, EC 1.1.1.193). Catalysed by diaminohydroxyphosphoribosylaminopyrimidine deaminase / 5-amino-6-(5-phosphoribosylamino)uracil reductase: F9K07_15325, ribD.
4) 5-Amino-6-(5'-phospho-D-ribitylamino)uracil => 5-Amino-6-(1-D-ribitylamino)uracil. 5-Amino-6-(5'-phospho-D-ribitylamino)uracil + H2O <=> 5-Amino-6-(1-D-ribitylamino)uracil + Orthophosphate (R07280, EC 3.1.3.104). Catalysed by FMN hydrolase / 5-amino-6-(5-phospho-D-ribitylamino)uracil phosphatase: F9K07_18645.
5) New starting compound: D-Ribulose 5-phosphate => L-3,4-Dihydroxybutan-2-one 4-phosphate. D-Ribulose 5-phosphate <=> L-3,4-Dihydroxybutan-2-one 4-phosphate + Formate (R07281, EC 4.1.99.12). Catalysed by 3,4-dihydroxy 2-butanone 4-phosphate synthase / GTP cyclohydrolase II: ribB.
6) 5-Amino-6-(1-D-ribitylamino)uracil + L-3,4-Dihydroxybutan-2-one 4-phosphate => 6,7-Dimethyl-8-(D-ribityl)lumazine. 5-Amino-6-(1-D-ribitylamino)uracil + L-3,4-Dihydroxybutan-2-one 4-phosphate <=> 6,7-Dimethyl-8-(D-ribityl)lumazine + 2 H2O + Orthophosphate (R04457, EC 2.5.1.78). Catalysed by 6,7-dimethyl-8-ribityllumazine synthase: F9K07_19005, F9K07_24945.
7) 6,7-Dimethyl-8-(D-ribityl)lumazine => Riboflavin. 2 6,7-Dimethyl-8-(D-ribityl)lumazine <=> Riboflavin + 5-Amino-6-(1-D-ribitylamino)uracil (R00066, EC 2.5.1.9). Catalysed by riboflavin synthase: F9K07_18995.
8) Riboflavin => FMN. ATP + Riboflavin <=> ADP + FMN (R00549, EC 2.7.1.26). Catalysed by riboflavin kinase / FMN adenylyltransferase: F9K07_08840.
9) FMN => FAD. ATP + FMN <=> Diphosphate + FAD (R00161, EC 2.7.7.2). Catalysed by riboflavin kinase / FMN adenylyltransferase: F9K07_08840.

[Further reactions]
- FMN => Riboflavin. FMN + H2O <=> Riboflavin + Orthophosphate (R00548, EC 3.1.3.102). Catalysed by FMN hydrolase / 5-amino-6-(5-phospho-D-ribitylamino)uracil phosphatase: F9K07_18645.
- Dimethylallyl phosphate + Reduced FMN => Prenylated FMNH2. Dimethylallyl phosphate + Reduced FMN <=> Prenylated FMNH2 + Orthophosphate (R11225, EC 2.5.1.129). Catalysed by flavin prenyltransferase: F9K07_13000, F9K07_20430.
- Dimethylallyl diphosphate => Dimethylallyl phosphate. Dimethylallyl diphosphate + H2O <=> Dimethylallyl phosphate + Orthophosphate (R12896, EC 3.6.1.-). Catalysed by ADP-ribose diphosphatase: F9K07_11360.

This pathway is Riboflavin metabolism - Hydrogenophaga sp. BPS33.
KEGG pathway hyn00740
Class: Metabolism > Metabolism of cofactors and vitamins

[Modules complete in this genome]
- Riboflavin biosynthesis, plants and bacteria, GTP => riboflavin/FMN/FAD (M00125)
